One subsystem of AGORA2 Bacillus atrophaeus ATCC 49822 2, a genome-scale metabolic model of Bacillus atrophaeus ATCC 49822 2, version 2.01: 12 reactions and 23 genes.

reaction | equation | compartment | EC | gene rule | PMID
2-Hydroxy-3-oxoadipate glyoxylate-lyase (carboxylating) | 2-Hydroxy-3-oxoadipate + CO2 ⇌ 2-Oxoglutarate + glyoxylate + H+ | cytosol | - | BATR8222_RS19100 or WP_003324914.1 | -
glu-L[c]:ferredoxin oxidoreductase (transaminating) | Oxidized ferredoxin + 2 L-glutamate ⇌ 2-Oxoglutarate + Reduced ferredoxin + L-glutamine | cytosol | 1.4.7.1 | 743711.3.2854_5.peg | -
Glyoxylate Oxidase | glyoxylate + H2O + NAD+ → 2 H+ + NADH + oxalate(2-) | cytosol | - | BATR8222_RS09965 or WP_003328354.1 or WP_003326192.1 or BATR8222_RS06600 or BATR8222_RS14245 or BATR8222_RS12895 or WP_003326441.1 or WP_003327962.1 | -
Glycolate dehydrogenase (NAD) | glyoxylate + H+ + NADH → glycolate + NAD+ | cytosol | 1.1.1.26 | ((BATR8222_RS06735 or BATR8222_RS07370) and BATR8222_RS07370) or BATR8222_RS07370 | -
Glycolate oxidase | glycolate + O2 → glyoxylate + Hydrogen peroxide | cytosol | 1.1.3.15 | WP_003325165.1 or (BATR8222_RS18000 and unknown gene) | -
Glycolate Dehydrogenase (NADP) | glyoxylate + H+ + NADPH → glycolate + NADP+ | cytosol | 1.1.1.79 | BATR8222_RS07370 and (BATR8222_RS06735 or BATR8222_RS07370) | -
Formate Dehydrogenase | Formate + NAD+ → CO2 + NADH | cytosol | 1.2.1.2 | (BATR8222_RS03740 or BATR8222_RS03305) or (BATR8222_RS14820 or BATR8222_RS06730) or BATR8222_RS10510 | -
(R,R)-tartrate carboxy-lyase (D-glycerate-forming) | H+ + L-tartrate ⇌ CO2 + D-glycerate | cytosol | 4.1.1.73 | BATR8222_RS14685 and BATR8222_RS14685 | -
tartronate semialdehyde reductase, NADP | 2-Hydroxy-3-oxopropanoate + H+ + NADPH ⇌ D-glycerate + NADP+ | cytosol | 1.1.1.60 | BATR8222_RS02360 or BATR8222_RS02360 | -
tartrate dehydrogenase | NAD+ + L-tartrate ⇌ H+ + NADH + Oxaloglycolate | cytosol | 1.1.1.93 | (BATR8222_RS14685 and BATR8222_RS14685) or (BATR8222_RS14685 or WP_013390714.1) | -
meso-Tartaric acid:NAD+ oxidoreductase | NAD+ + meso-Tartrate ⇌ H+ + NADH + Oxaloglycolate | cytosol | 1.1.1.93 | (BATR8222_RS14685 and BATR8222_RS14685) or (BATR8222_RS14685 or WP_013390714.1) | -
tartronate semialdehyde reductase irreversible | 2-Hydroxy-3-oxopropanoate + H+ + NADH → D-glycerate + NAD+ | cytosol | - | BATR8222_RS02360 or BATR8222_RS02360 | -

Genes: BATR8222_RS19100, WP_003324914.1, BATR8222_RS03740, BATR8222_RS03305, BATR8222_RS14820, BATR8222_RS06730, BATR8222_RS10510, 743711.3.2854_5.peg, BATR8222_RS09965, WP_003328354.1, WP_003326192.1, BATR8222_RS06600, BATR8222_RS14245, BATR8222_RS12895, WP_003326441.1, WP_003327962.1, BATR8222_RS06735, BATR8222_RS07370, WP_003325165.1, BATR8222_RS18000, BATR8222_RS14685, WP_013390714.1, BATR8222_RS02360

Subsystem: Glyoxylate and dicarboxylate metabolism